Cardiolipin Biosynthesis CL(14:0/20:5(5Z,8Z,11Z,14Z,17Z)/16:1(9Z)/20:4(5Z,8Z,11Z,14Z)) (SMP0202281)

Organism: Homo sapiens
Category: Metabolite Pathway / Metabolic

Description
Cardiolipin (CL) is an important component of the inner mitochondrial membrane where it constitutes about 20% of the total lipid composition. It is essential for the optimal function of numerous enzymes that are involved in mitochondrial energy metabolism (Wikipedia). Cardiolipin biosynthesis occurs mainly in the mitochondria, but there also exists an alternative synthesis route for CDP-diacylglycerol that takes place in the endoplasmic reticulum. This second route may supplement this pathway. All membrane-localized enzymes are coloured dark green in the image. First, dihydroxyacetone phosphate (or glycerone phosphate) from glycolysis is used by the cytosolic enzyme glycerol-3-phosphate dehydrogenase [NAD(+)] to synthesize sn-glycerol 3-phosphate. Second, the mitochondrial outer membrane enzyme glycerol-3-phosphate acyltransferase esterifies an acyl-group to the sn-1 position of sn-glycerol 3-phosphate to form 1-acyl-sn-glycerol 3-phosphate (lysophosphatidic acid or LPA). Third, the enzyme 1-acyl-sn-glycerol-3-phosphate acyltransferase converts LPA into phosphatidic acid (PA or 1,2-diacyl-sn-glycerol 3-phosphate) by esterifying an acyl-group to the sn-2 position of the glycerol backbone. PA is then transferred to the inner mitochondrial membrane to continue cardiolipin synthesis. Fourth, magnesium-dependent phosphatidate cytidylyltransferase catalyzes the conversion of PA into CDP-diacylglycerol. Fifth, CDP-diacylglycerol--glycerol-3-phosphate 3-phosphatidyltransferase synthesizes phosphatidylglycerophosphate (PGP). Sixth, phosphatidylglycerophosphatase and protein-tyrosine phosphatase dephosphorylates PGP to form phosphatidylglycerol (PG). Last, cardiolipin synthase catalyzes the synthesis of cardiolipin by transferring a phosphatidyl group from a second CDP-diacylglycerol to PG. It requires a divalent metal cation cofactor.

Reactions among these elements
1. Dihydroxyacetone phosphate + NADH => Glycerol 3-phosphate + NAD; catalyst: Glycerol-3-phosphate dehydrogenase [NAD(+)], cytoplasmic (GPD1)
2. CDP-DG(14:0/20:5(5Z,8Z,11Z,14Z,17Z)) + Glycerol 3-phosphate => PGP(14:0/20:5(5Z,8Z,11Z,14Z,17Z)) + Cytidine monophosphate; catalyst: CDP-diacylglycerol--glycerol-3-phosphate 3-phosphatidyltransferase, mitochondrial
3. Tetradecanoyl-CoA  + Glycerol 3-phosphate => Coenzyme A + LysoPA(14:0/0:0); catalyst: Glycerol-3-phosphate acyltransferase (GPAM), glycerol-3-phosphate acyltransferase
4. LysoPA(14:0/0:0) + Eicosapentaenoyl-CoA => Coenzyme A + PA(14:0/20:5(5Z,8Z,11Z,14Z,17Z)); catalyst: 1-Acyl-sn-glycerol-3-phosphate acyltransferase epsilon

Proteins
Glycerol-3-phosphate dehydrogenase [NAD(+)], cytoplasmic (GPD1, P21695); 1-Acyl-sn-glycerol-3-phosphate acyltransferase epsilon (AGPAT5, Q9NUQ2); Phosphatidate cytidylyltransferase 2 (CDS2, O95674); CDP-diacylglycerol--glycerol-3-phosphate 3-phosphatidyltransferase, mitochondrial (PGS1, Q32NB8); Phosphatidylglycerophosphatase and protein-tyrosine phosphatase 1 (PTPMT1, Q8WUK0); Cardiolipin synthase (CRLS1, Q9UJA2); Glycerol-3-phosphate acyltransferase

Genes in the diagram
GPAM

Metabolites
CDP-DG(14:0/20:5(5Z,8Z,11Z,14Z,17Z)); CDP-DG(16:1(9Z)/20:4(5Z,8Z,11Z,14Z)); Coenzyme A; Cytidine monophosphate; Cytidine triphosphate; Dihydroxyacetone phosphate; Eicosapentaenoyl-CoA; Glycerol 3-phosphate; Hydrogen Ion; LysoPA(14:0/0:0); NAD; NADH; PA(14:0/20:5(5Z,8Z,11Z,14Z,17Z)); PG(16:0/16:0); PGP(14:0/20:5(5Z,8Z,11Z,14Z,17Z)); Phosphate; Pyrophosphate; Tetradecanoyl-CoA ; Water

References
PMID 16678169, PMID 21173190, PMID 22409430, PMID 16460752, PMID 24549054, PMID 7772607, PMID 14702039, PMID 17974005